One subsystem of AGORA2 Bacteroides stercoris CC31F, a genome-scale metabolic model of Bacteroides stercoris CC31F, version 2.01: 3 reactions and 8 genes.

1. (2E,6E)-farnesyl-diphosphate diphosphate-lyase(alpha-farnesene-forming)
   Farnesyl diphosphate <=> alpha-Farnesene + Diphosphate  (cytosol)
   Genes: WP_005657216.1 or HMPREF1181_RS08365

2. Isopentenyl-Diphosphate D-Isomerase, EC 5.3.3.2
   Isopentenyl diphosphate <=> Dimethylallyl diphosphate  (cytosol)
   Genes: HMPREF1181_RS08795 or HMPREF1181_RS06480
   Rhea 23287; KEGG R01123; MetaNetX MNXR100796

3. Mevalonate Kinase (ATP) Cytosol
   ATP + (R)-mevalonate => (R)-5-phosphonatomevalonate(3-) + ADP + H+  (cytosol)
   Genes: WP_016661012.1 or HMPREF1181_RS02185 or WP_016661457.1 or HMPREF1181_RS05675
   MetaNetX MNXR3507

Genes: WP_005657216.1, HMPREF1181_RS08365, HMPREF1181_RS08795, HMPREF1181_RS06480, WP_016661012.1, HMPREF1181_RS02185, WP_016661457.1, HMPREF1181_RS05675

Subsystem: Squalene and cholesterol synthesis